# Folate transport and metabolism - Listeria monocytogenes 6179 (serotype 1/2a)
KEGG pathway lmoq04981
Organism: Listeria monocytogenes 6179 (serotype 1/2a) (Prokaryotes > Bacteria > Bacilli > Listeria)
Derived from the reference map by orthology, which does not show that the pathway is active here.
Class: Organismal Systems > Digestive system

[Genes]
LM6179_02078: 5-formyltetrahydrofolate cyclo-ligase [K01934; EC 6.3.3.2]
LM6179_02643: dihydrofolate reductase [K00287; EC 1.5.1.3]
LM6179_01664: serine hydroxymethyltransferase [K00600; EC 2.1.2.1]
LM6179_02644: thymidylate synthase [K00560; EC 2.1.1.45]
